One subsystem of phaeogem Ectocarpus sp3 FEMALE, a genome-scale metabolic model of Ectocarpus: 3 reactions and 5 genes.

reaction | equation | compartment | EC | gene rule | PMID
5-Aminolevulinate hydro-lyase(adding 5-aminolevulinate and | 2 5-aminolevulinate -> H+ + 2 H2O + porphobilinogen | cytosol | - | (Ecto_sp3_F_contig1674_4493_1) or (Ecto_sp3_F_contig7191_15300_1) or (Ecto_sp3_F_contig1404_2976_1) | -
Porphobilinogen ammonia-lyase (polymerizing) | 4 porphobilinogen + H2O -> preuroporphyrinogen + 4 ammonium | cytosol | - | Ecto_sp3_F_contig1031_357_1 | -
Hydroxymethylbilane hydro-lyase(cyclizing) | preuroporphyrinogen -> uroporphyrinogen-III + H2O | cytosol | - | Ecto_sp3_F_contig2538_7644_1 | -

Subsystem: tetrapyrrole biosynthesis II (from glycine)